# Microbial metabolism in diverse environments - Galdieria sulphuraria
KEGG pathway gsl01120
Organism: Galdieria sulphuraria (Eukaryotes > Plants > Red algae > Bangiophyceae)
The steps and any description are KEGG's general ones. This genome's genes are matched to them by orthology.
Class: Pathway map

Reductive pentose phosphate cycle (Calvin cycle) (module M00165, complete in this genome):
1) CO2 + D-Ribulose 1,5-bisphosphate <=> 3-Phospho-D-glycerate. D-Ribulose 1,5-bisphosphate + CO2 + H2O <=> 2 3-Phospho-D-glycerate (R00024, EC 4.1.1.39). Catalysed by ribulose-bisphosphate carboxylase large chain: Gasu_40760, rbcL (JL72_p053); ribulose-bisphosphate carboxylase small chain: rbcS (JL72_p054).
2) 3-Phospho-D-glycerate <=> 3-Phospho-D-glyceroyl phosphate. ATP + 3-Phospho-D-glycerate <=> ADP + 3-Phospho-D-glyceroyl phosphate (R01512, EC 2.7.2.3). Catalysed by phosphoglycerate kinase: Gasu_00270, Gasu_34520.
3) 3-Phospho-D-glyceroyl phosphate <=> D-Glyceraldehyde 3-phosphate. D-Glyceraldehyde 3-phosphate + Orthophosphate + NAD+ <=> 3-Phospho-D-glyceroyl phosphate + NADH + H+ (R01061, EC 1.2.1.12). Catalysed by glyceraldehyde 3-phosphate dehydrogenase (phosphorylating): Gasu_04650. Alternatively: D-Glyceraldehyde 3-phosphate + Orthophosphate + NADP+ <=> 3-Phospho-D-glyceroyl phosphate + NADPH + H+ (R01063, EC 1.2.1.13). Catalysed by glyceraldehyde-3-phosphate dehydrogenase (NADP+) (phosphorylating): Gasu_48130.
4) D-Glyceraldehyde 3-phosphate <=> Glycerone phosphate (R01015, EC 5.3.1.1). Catalysed by triosephosphate isomerase (TIM): Gasu_29840.
5) D-Glyceraldehyde 3-phosphate + Glycerone phosphate <=> D-Fructose 1,6-bisphosphate. D-Fructose 1,6-bisphosphate <=> Glycerone phosphate + D-Glyceraldehyde 3-phosphate (R01068, EC 4.1.2.13). Catalysed by fructose-bisphosphate aldolase, class I: Gasu_01050, Gasu_29160, Gasu_44510, Gasu_51810, Gasu_63700.
6) D-Fructose 1,6-bisphosphate <=> D-Fructose 6-phosphate. D-Fructose 1,6-bisphosphate + H2O <=> D-Fructose 6-phosphate + Orthophosphate (R00762, EC 3.1.3.11). Catalysed by fructose-1,6-bisphosphatase I: Gasu_02220, Gasu_13870, Gasu_54210, Gasu_54930.
7) D-Fructose 6-phosphate + D-Glyceraldehyde 3-phosphate <=> D-Erythrose 4-phosphate + D-Xylulose 5-phosphate (R01067, EC 2.2.1.1). Catalysed by transketolase: Gasu_20090, Gasu_55180.
8) D-Erythrose 4-phosphate + Glycerone phosphate <=> Sedoheptulose 1,7-bisphosphate. Sedoheptulose 1,7-bisphosphate <=> Glycerone phosphate + D-Erythrose 4-phosphate (R01829, EC 4.1.2.13). Catalysed by fructose-bisphosphate aldolase, class I: Gasu_01050, Gasu_29160, Gasu_44510, Gasu_51810, Gasu_63700.
9) From the product of step 7: D-Erythrose 4-phosphate + D-Fructose 6-phosphate <=> Sedoheptulose 7-phosphate + D-Glyceraldehyde 3-phosphate. Sedoheptulose 7-phosphate + D-Glyceraldehyde 3-phosphate <=> D-Erythrose 4-phosphate + D-Fructose 6-phosphate (R08575, EC 2.2.1.2). Catalysed by transaldolase: Gasu_24580.
10) From the product of step 8: Sedoheptulose 1,7-bisphosphate <=> Sedoheptulose 7-phosphate. Sedoheptulose 1,7-bisphosphate + H2O <=> Sedoheptulose 7-phosphate + Orthophosphate (R01845, EC 3.1.3.37). Catalysed by sedoheptulose-bisphosphatase: Gasu_51920, Gasu_60820.
11) Sedoheptulose 7-phosphate + D-Glyceraldehyde 3-phosphate <=> D-Ribose 5-phosphate + D-Xylulose 5-phosphate (R01641, EC 2.2.1.1). Catalysed by transketolase: Gasu_20090, Gasu_55180.
12) D-Ribose 5-phosphate <=> D-Ribulose 5-phosphate (R01056, EC 5.3.1.6). Catalysed by ribose 5-phosphate isomerase A: Gasu_37650, Gasu_51780.
13) From the product of step 11: D-Xylulose 5-phosphate <=> D-Ribulose 5-phosphate. D-Ribulose 5-phosphate <=> D-Xylulose 5-phosphate (R01529, EC 5.1.3.1). Catalysed by ribulose-phosphate 3-epimerase: Gasu_18200.
14) D-Ribulose 5-phosphate <=> D-Ribulose 1,5-bisphosphate. ATP + D-Ribulose 5-phosphate <=> ADP + D-Ribulose 1,5-bisphosphate (R01523, EC 2.7.1.19). Catalysed by phosphoribulokinase: Gasu_20140.

Pentose phosphate pathway (Pentose phosphate cycle) (module M00004, complete in this genome):
1) beta-D-Glucose 6-phosphate <=> D-Glucono-1,5-lactone 6-phosphate. beta-D-Glucose 6-phosphate + NADP+ <=> D-Glucono-1,5-lactone 6-phosphate + NADPH + H+ (R02736, EC 1.1.1.363, 1.1.1.49). Catalysed by glucose-6-phosphate 1-dehydrogenase: Gasu_04100, Gasu_42750. Alternatively: beta-D-Glucose 6-phosphate + NAD+ <=> D-Glucono-1,5-lactone 6-phosphate + NADH + H+ (R10907, EC 1.1.1.363). Catalysed by glucose-6-phosphate 1-dehydrogenase: Gasu_04100, Gasu_42750.
2) D-Glucono-1,5-lactone 6-phosphate <=> 6-Phospho-D-gluconate. D-Glucono-1,5-lactone 6-phosphate + H2O <=> 6-Phospho-D-gluconate (R02035, EC 3.1.1.31). Catalysed by 6-phosphogluconolactonase: Gasu_43900.
3) 6-Phospho-D-gluconate <=> D-Ribulose 5-phosphate. 6-Phospho-D-gluconate + NADP+ <=> D-Ribulose 5-phosphate + CO2 + NADPH + H+ (R01528, EC 1.1.1.44). Catalysed by 6-phosphogluconate dehydrogenase: Gasu_02840, Gasu_15770. Alternatively: 6-Phospho-D-gluconate + NAD+ <=> D-Ribulose 5-phosphate + CO2 + NADH + H+ (R10221, EC 1.1.1.343). Catalysed by 6-phosphogluconate dehydrogenase: Gasu_02840, Gasu_15770.
4) D-Ribulose 5-phosphate <=> D-Xylulose 5-phosphate. Reaction R01529 (Gasu_18200), as in step 13 of module M00165.
5) From the product of step 3: D-Ribulose 5-phosphate <=> D-Ribose 5-phosphate. Reaction R01056 (Gasu_37650, Gasu_51780), as in step 12 of module M00165.
6) D-Ribose 5-phosphate + D-Xylulose 5-phosphate <=> Sedoheptulose 7-phosphate + D-Glyceraldehyde 3-phosphate. Reaction R01641 (Gasu_20090, Gasu_55180), as in step 11 of module M00165.
7) Sedoheptulose 7-phosphate + D-Glyceraldehyde 3-phosphate <=> D-Erythrose 4-phosphate + D-Fructose 6-phosphate. Reaction R08575 (Gasu_24580), as in step 9 of module M00165.
8) D-Erythrose 4-phosphate + D-Xylulose 5-phosphate <=> D-Fructose 6-phosphate + D-Glyceraldehyde 3-phosphate. Reaction R01067 (Gasu_20090, Gasu_55180), as in step 7 of module M00165.
9) D-Fructose 6-phosphate <=> alpha-D-Glucose 6-phosphate. alpha-D-Glucose 6-phosphate <=> D-Fructose 6-phosphate (R13199, EC 5.3.1.9). Catalysed by glucose-6-phosphate isomerase: Gasu_20100, Gasu_55050.
10) alpha-D-Glucose 6-phosphate <=> beta-D-Glucose 6-phosphate (R02739, EC 5.1.3.15, 5.3.1.9). Catalysed by glucose-6-phosphate 1-epimerase: Gasu_59200; glucose-6-phosphate isomerase: Gasu_20100, Gasu_55050.

CAM (Crassulacean acid metabolism), dark (module M00168, complete in this genome):
1) Phosphoenolpyruvate + CO2 <=> Oxaloacetate. Orthophosphate + Oxaloacetate <=> H2O + Phosphoenolpyruvate + CO2 (R00345, EC 4.1.1.31). Catalysed by phosphoenolpyruvate carboxylase: Gasu_26370.
2) Oxaloacetate <=> (S)-Malate. (S)-Malate + NAD+ <=> Oxaloacetate + NADH + H+ (R00342, EC 1.1.1.37). Catalysed by malate dehydrogenase: Gasu_29530; malate dehydrogenase: Gasu_00540, Gasu_34250.

Formaldehyde assimilation, serine pathway (module M00346, partly present):
1) Glycine <=> L-Serine. 5,10-Methylenetetrahydrofolate + Glycine + H2O <=> Tetrahydrofolate + L-Serine (R00945, EC 2.1.2.1). Catalysed by glycine hydroxymethyltransferase: Gasu_21520, Gasu_25800, Gasu_44560.
2) L-Serine <=> Hydroxypyruvate. L-Serine + Glyoxylate <=> Hydroxypyruvate + Glycine (R00588, EC 2.6.1.45). Catalysed by alanine-glyoxylate transaminase / serine-glyoxylate transaminase / serine-pyruvate transaminase: Gasu_01160.
3) Hydroxypyruvate <=> D-Glycerate. D-Glycerate + NAD+ <=> Hydroxypyruvate + NADH + H+ (R01388, EC 1.1.1.29, 1.1.1.81). Catalysed by glyoxylate/hydroxypyruvate reductase: Gasu_47310; glycerate dehydrogenase: Gasu_26840.
4) D-Glycerate <=> 2-Phospho-D-glycerate. Reaction R08572. No gene is listed for this step.
5) 2-Phospho-D-glycerate <=> Phosphoenolpyruvate. 2-Phospho-D-glycerate <=> Phosphoenolpyruvate + H2O (R00658, EC 4.2.1.11). Catalysed by enolase 1/2/3: Gasu_21490.
6) Phosphoenolpyruvate <=> Oxaloacetate. Reaction R00345 (Gasu_26370), as in step 1 of module M00168.
7) Oxaloacetate <=> (S)-Malate. Reaction R00342 (Gasu_29530, Gasu_00540, Gasu_34250), as in step 2 of module M00168.
8) (S)-Malate <=> L-Malyl-CoA. Reaction R01256. No gene is listed for this step.
9) L-Malyl-CoA <=> Glyoxylate. Reaction R00473. No gene is listed for this step.
10) Glyoxylate <=> Glycine. Reaction R00588 (Gasu_01160), as in step 2 of module M00346.

C4-dicarboxylic acid cycle, NAD - malic enzyme type (module M00171, partly present):
1) Phosphoenolpyruvate <=> Oxaloacetate. Reaction R00345 (Gasu_26370), as in step 1 of module M00168.
2) Oxaloacetate <=> L-Aspartate. L-Aspartate + 2-Oxoglutarate <=> Oxaloacetate + L-Glutamate (R00355, EC 2.6.1.1). Catalysed by aspartate aminotransferase, cytoplasmic: Gasu_31800; aspartate aminotransferase, mitochondrial: Gasu_38180.
3) L-Aspartate <=> Oxaloacetate. Reaction R00355 (Gasu_31800, Gasu_38180), as in step 2 of module M00171.
4) Oxaloacetate <=> (S)-Malate. Reaction R00342 (Gasu_29530, Gasu_00540, Gasu_34250), as in step 2 of module M00168.
5) (S)-Malate <=> Pyruvate. Reaction R00214. No gene is listed for this step.
6) Pyruvate <=> L-Alanine. L-Alanine + 2-Oxoglutarate <=> Pyruvate + L-Glutamate (R00258, EC 2.6.1.2). Catalysed by alanine transaminase: Gasu_03270.
7) L-Alanine <=> Pyruvate. Reaction R00258 (Gasu_03270), as in step 6 of module M00171.
8) Pyruvate <=> Phosphoenolpyruvate. Reaction R00206. No gene is listed for this step.

Further reactions:
Acetyl-CoA <=> Malonyl-CoA. ATP + Acetyl-CoA + HCO3- <=> ADP + Orthophosphate + Malonyl-CoA (R00742, EC 6.4.1.2). Catalysed by acetyl-CoA carboxylase, biotin carboxylase subunit: Gasu_09490; acetyl-CoA carboxylase / biotin carboxylase 1: Gasu_03050.
Propanoyl-CoA <=> (S)-Methylmalonyl-CoA. ATP + Propanoyl-CoA + HCO3- <=> ADP + Orthophosphate + (S)-Methylmalonyl-CoA (R01859, EC 6.4.1.3). Catalysed by propionyl-CoA carboxylase alpha subunit: Gasu_36010; propionyl-CoA carboxylase beta subunit: Gasu_53470.
(S)-Methylmalonyl-CoA <=> (R)-Methylmalonyl-CoA. (R)-Methylmalonyl-CoA <=> (S)-Methylmalonyl-CoA (R02765, EC 5.1.99.1). Catalysed by methylmalonyl-CoA/ethylmalonyl-CoA epimerase: Gasu_25180, Gasu_44010.
(R)-Methylmalonyl-CoA <=> Succinyl-CoA (R00833, EC 5.4.99.2). Catalysed by methylmalonyl-CoA mutase: Gasu_55010.
Succinate <=> Fumarate. Quinone + Succinate <=> Hydroquinone + Fumarate (R02164, EC 1.3.5.1). Catalysed by succinate dehydrogenase (ubiquinone) flavoprotein subunit: Gasu_13120.
Fumarate <=> (S)-Malate. (S)-Malate <=> Fumarate + H2O (R01082, EC 4.2.1.2). Catalysed by fumarate hydratase, class II: Gasu_00620.
Acetoacetyl-CoA <=> Acetyl-CoA. 2 Acetyl-CoA <=> CoA + Acetoacetyl-CoA (R00238, EC 2.3.1.9). Catalysed by acetyl-CoA C-acetyltransferase: Gasu_26380, Gasu_55920.
2-Oxoglutarate <=> Isocitrate. Isocitrate + NADP+ <=> 2-Oxoglutarate + CO2 + NADPH + H+ (R00267, EC 1.1.1.42). Catalysed by isocitrate dehydrogenase: Gasu_16070.
Isocitrate <=> cis-Aconitate. Isocitrate <=> cis-Aconitate + H2O (R01900, EC 4.2.1.3). Catalysed by aconitate hydratase: Gasu_24420.
cis-Aconitate <=> Citrate. Citrate <=> cis-Aconitate + H2O (R01325, EC 4.2.1.3). Catalysed by aconitate hydratase: Gasu_24420.
Citrate <=> Acetyl-CoA. ATP + Citrate + CoA <=> ADP + Orthophosphate + Acetyl-CoA + Oxaloacetate (R00352, EC 2.3.3.8). Catalysed by ATP citrate (pro-S)-lyase: Gasu_13530, Gasu_13540.
(2S)-Ethylmalonyl-CoA <=> (2R)-Ethylmalonyl-CoA (R09979, EC 5.1.99.1). Catalysed by methylmalonyl-CoA/ethylmalonyl-CoA epimerase: Gasu_25180, Gasu_44010.
Oxaloacetate + Acetyl-CoA <=> Citrate. Citrate + CoA <=> Acetyl-CoA + H2O + Oxaloacetate (R00351, EC 2.3.3.1). Catalysed by citrate synthase: Gasu_20130, Gasu_29750, Gasu_49600, Gasu_54100, Gasu_62510.
Isocitrate <=> Oxalosuccinate. Isocitrate + NADP+ <=> Oxalosuccinate + NADPH + H+ (R01899, EC 1.1.1.42). Catalysed by isocitrate dehydrogenase: Gasu_16070.
Oxalosuccinate <=> 2-Oxoglutarate. Oxalosuccinate <=> 2-Oxoglutarate + CO2 (R00268, EC 1.1.1.42). Catalysed by isocitrate dehydrogenase: Gasu_16070.
2-Oxoglutarate <=> L-Glutamate. L-Glutamate + NADP+ + H2O <=> 2-Oxoglutarate + Ammonia + NADPH + H+ (R00248, EC 1.4.1.3). Catalysed by glutamate dehydrogenase (NAD(P)+): Gasu_36460.
Glutaryl-CoA <=> Crotonoyl-CoA. Glutaryl-CoA + Electron-transferring flavoprotein <=> Crotonoyl-CoA + Reduced electron-transferring flavoprotein + CO2 (R02488, EC 1.3.8.6). Catalysed by glutaryl-CoA dehydrogenase: Gasu_45590.
(3S)-3-Hydroxyadipyl-CoA <=> 3-Oxoadipyl-CoA. (3S)-3-Hydroxyadipyl-CoA + NAD+ <=> 3-Oxoadipyl-CoA + NADH + H+ (R06941, EC 1.1.1.157). Catalysed by 3-hydroxybutyryl-CoA dehydrogenase: Gasu_25130.
Acetate <=> Acetyl-CoA. ATP + Acetate + CoA <=> AMP + Diphosphate + Acetyl-CoA (R00235, EC 6.2.1.1). Catalysed by acetyl-CoA synthetase: Gasu_01010, Gasu_15940, Gasu_19550, Gasu_28170.
Formate + Tetrahydrofolate <=> 10-Formyltetrahydrofolate. Tetrahydrofolate + Formate + ATP <=> ADP + Orthophosphate + 10-Formyltetrahydrofolate (R00943, EC 6.3.4.3). Catalysed by formate--tetrahydrofolate ligase: Gasu_39810.
10-Formyltetrahydrofolate <=> 5,10-Methenyltetrahydrofolate. 5,10-Methenyltetrahydrofolate + H2O <=> 10-Formyltetrahydrofolate + H+ (R01655, EC 3.5.4.9). Catalysed by methylenetetrahydrofolate dehydrogenase (NADP+) / methenyltetrahydrofolate cyclohydrolase: Gasu_13600.
5,10-Methenyltetrahydrofolate <=> 5,10-Methylenetetrahydrofolate. 5,10-Methylenetetrahydrofolate + NADP+ <=> 5,10-Methenyltetrahydrofolate + NADPH (R01220, EC 1.5.1.5). Catalysed by methylenetetrahydrofolate dehydrogenase (NADP+) / methenyltetrahydrofolate cyclohydrolase: Gasu_13600.
5,10-Methylenetetrahydrofolate <=> 5-Methyltetrahydrofolate. 5-Methyltetrahydrofolate + NAD+ <=> 5,10-Methylenetetrahydrofolate + NADH + H+ (R07168, EC 1.5.1.54). Catalysed by methylenetetrahydrofolate reductase (NADH): Gasu_52550.
(2R)-3-Sulfolactate <=> 3-Sulfopyruvate. (2R)-3-Sulfolactate + NAD+ <=> 3-Sulfopyruvate + NADH + H+ (R07136, EC 1.1.1.37). Catalysed by malate dehydrogenase: Gasu_29530; malate dehydrogenase: Gasu_00540, Gasu_34250.
L-Aspartate <=> 4-Phospho-L-aspartate. ATP + L-Aspartate <=> ADP + 4-Phospho-L-aspartate (R00480, EC 2.7.2.4). Catalysed by aspartate kinase: Gasu_13460; bifunctional aspartokinase / homoserine dehydrogenase 1: Gasu_45520.
4-Phospho-L-aspartate <=> L-Aspartate 4-semialdehyde. L-Aspartate 4-semialdehyde + Orthophosphate + NADP+ <=> 4-Phospho-L-aspartate + NADPH + H+ (R02291, EC 1.2.1.11). Catalysed by aspartate-semialdehyde dehydrogenase: Gasu_31010.
3-Oxopropanoate <=> Acetyl-CoA. 3-Oxopropanoate + CoA + NAD+ <=> Acetyl-CoA + CO2 + NADH + H+ (R00705, EC 1.2.1.18, 1.2.1.27). Catalysed by malonate-semialdehyde dehydrogenase (acetylating) / methylmalonate-semialdehyde dehydrogenase: Gasu_32870, Gasu_33510.
3-Oxopropanoate <=> Acetyl-CoA. 3-Oxopropanoate + CoA + NADP+ <=> Acetyl-CoA + CO2 + NADPH + H+ (R00706, EC 1.2.1.18). Catalysed by malonate-semialdehyde dehydrogenase (acetylating) / methylmalonate-semialdehyde dehydrogenase: Gasu_32870, Gasu_33510.
D-Fructose 6-phosphate <=> D-Fructose 1,6-bisphosphate. ATP + D-Fructose 6-phosphate <=> ADP + D-Fructose 1,6-bisphosphate (R00756, EC 2.7.1.11). Catalysed by 6-phosphofructokinase 1: Gasu_03140, Gasu_21800, Gasu_33590, Gasu_60050.
Sulfate <=> Adenylyl sulfate. ATP + Sulfate <=> Diphosphate + Adenylyl sulfate (R00529, EC 2.7.7.4). Catalysed by 3'-phosphoadenosine 5'-phosphosulfate synthase: Gasu_08490.
Adenylyl sulfate <=> 3'-Phosphoadenylyl sulfate. ATP + Adenylyl sulfate <=> ADP + 3'-Phosphoadenylyl sulfate (R00509, EC 2.7.1.25). Catalysed by adenylylsulfate kinase: Gasu_42650; 3'-phosphoadenosine 5'-phosphosulfate synthase: Gasu_08490.
Sulfite <=> Hydrogen sulfide. Hydrogen sulfide + 3 NADP+ + 3 H2O <=> Sulfite + 3 NADPH + 3 H+ (R00858, EC 1.8.1.2). Catalysed by sulfite reductase (NADPH) flavoprotein alpha-component: Gasu_00750.
Sulfite <=> Hydrogen sulfide. Hydrogen sulfide + 6 Oxidized ferredoxin + 3 H2O <=> Sulfite + 6 Reduced ferredoxin + 6 H+ (R00859, EC 1.8.7.1). Catalysed by sulfite reductase (ferredoxin): Gasu_27710.
Acetaldehyde <=> Acetate. Acetaldehyde + NAD+ + H2O <=> Acetate + NADH + H+ (R00710, EC 1.2.1.3). Catalysed by aldehyde dehydrogenase (NAD+): Gasu_19210, Gasu_27930, Gasu_63180; aldehyde dehydrogenase family 7 member A1: Gasu_48300.
Glycolate <=> Glyoxylate. Glycolate + NADP+ <=> Glyoxylate + NADPH + H+ (R00465, EC 1.1.1.79). Catalysed by glyoxylate/hydroxypyruvate reductase: Gasu_47310.
Glycolate <=> Glyoxylate. Glycolate + Oxygen <=> Glyoxylate + Hydrogen peroxide (R00475, EC 1.1.3.15). Catalysed by (S)-2-hydroxy-acid oxidase: Gasu_09130, Gasu_11210, Gasu_33160, Gasu_58490.
Glycolate <=> Glyoxylate. Glycolate + NAD+ <=> Glyoxylate + NADH + H+ (R00717, EC 1.1.1.29). Catalysed by glycerate dehydrogenase: Gasu_26840.
Succinate <=> Succinyl-CoA. ITP + Succinate + CoA <=> IDP + Orthophosphate + Succinyl-CoA (R00727, EC 6.2.1.4). Catalysed by succinyl-CoA synthetase alpha subunit: Gasu_11120; succinyl-CoA synthetase beta subunit: Gasu_22120.
Fumarate + Acetoacetate <=> 4-Fumarylacetoacetate. Acetoacetate + Fumarate <=> 4-Fumarylacetoacetate + H2O (R01364, EC 3.7.1.2). Catalysed by fumarylacetoacetase: Gasu_41040.
Pyruvate <=> Phosphoenolpyruvate. ATP + Pyruvate <=> ADP + Phosphoenolpyruvate (R00200, EC 2.7.1.40). Catalysed by pyruvate kinase: Gasu_05980, Gasu_43260, Gasu_48930, Gasu_52590.
Pyruvate <=> Acetyl-CoA. Pyruvate + CoA + NAD+ <=> Acetyl-CoA + CO2 + NADH + H+ (R00209, EC 1.2.1.104). Catalysed by pyruvate dehydrogenase E1 component subunit alpha: Gasu_40510, Gasu_46140, odpA (JL72_p112); pyruvate dehydrogenase E1 component subunit beta: Gasu_14450; dihydrolipoyl dehydrogenase: Gasu_15110, Gasu_58060; pyruvate dehydrogenase E2 component (dihydrolipoyllysine-residue acetyltransferase): Gasu_17610, Gasu_33530, Gasu_57350.
(S)-3-Hydroxybutanoyl-CoA <=> Acetoacetyl-CoA. (S)-3-Hydroxybutanoyl-CoA + NADP+ <=> Acetoacetyl-CoA + NADPH + H+ (R01976, EC 1.1.1.157). Catalysed by 3-hydroxybutyryl-CoA dehydrogenase: Gasu_25130.
L-Glutamate <=> L-Glutamine. 2 L-Glutamate + 2 Oxidized ferredoxin <=> L-Glutamine + 2-Oxoglutarate + 2 Reduced ferredoxin + 2 H+ (R00021, EC 1.4.7.1). Catalysed by glutamate synthase (ferredoxin): Gasu_40050, gltB (JL72_p025).
L-Glutamate <=> 2-Oxoglutarate. L-Glutamate + NAD+ + H2O <=> 2-Oxoglutarate + Ammonia + NADH + H+ (R00243, EC 1.4.1.3). Catalysed by glutamate dehydrogenase (NAD(P)+): Gasu_36460.
2-Oxoglutarate <=> Succinyl-CoA. 2-Oxoglutarate + CoA + NAD+ <=> Succinyl-CoA + CO2 + NADH + H+ (R08549, EC 1.2.1.105). Catalysed by 2-oxoglutarate dehydrogenase E1 component: Gasu_10700, Gasu_23210; dihydrolipoyl dehydrogenase: Gasu_15110, Gasu_58060; 2-oxoglutarate dehydrogenase E2 component (dihydrolipoamide succinyltransferase): Gasu_32380.
L-Glutamate <=> 4-Aminobutanoate. L-Glutamate <=> 4-Aminobutanoate + CO2 (R00261, EC 4.1.1.15). Catalysed by glutamate decarboxylase: Gasu_16100.
4-Aminobutanoate <=> Succinate semialdehyde. 4-Aminobutanoate + 2-Oxoglutarate <=> Succinate semialdehyde + L-Glutamate (R01648, EC 2.6.1.19). Catalysed by 4-aminobutyrate aminotransferase / (S)-3-amino-2-methylpropionate transaminase: Gasu_45900, Gasu_54040, Gasu_54340.
L-Glutamate <=> L-Glutamyl-tRNA(Glu). tRNA(Glu) + L-Glutamate + ATP <=> L-Glutamyl-tRNA(Glu) + Diphosphate + AMP (R05578, EC 6.1.1.17). Catalysed by glutamyl-tRNA synthetase: Gasu_18280, Gasu_27890.
L-Glutamyl-tRNA(Glu) <=> (S)-4-Amino-5-oxopentanoate. L-Glutamyl-tRNA(Glu) + NADPH + H+ <=> (S)-4-Amino-5-oxopentanoate + tRNA(Glu) + NADP+ (R04109, EC 1.2.1.70). Catalysed by glutamyl-tRNA reductase: Gasu_39730.
(S)-4-Amino-5-oxopentanoate <=> 5-Aminolevulinate. 5-Aminolevulinate <=> (S)-4-Amino-5-oxopentanoate (R02272, EC 5.4.3.8). Catalysed by glutamate-1-semialdehyde 2,1-aminomutase: Gasu_02530.
5-Aminolevulinate <=> Porphobilinogen. 2 5-Aminolevulinate <=> Porphobilinogen + 2 H2O (R00036, EC 4.2.1.24). Catalysed by porphobilinogen synthase: Gasu_54890.
Porphobilinogen <=> Hydroxymethylbilane. 4 Porphobilinogen + H2O <=> Hydroxymethylbilane + 4 Ammonia (R00084, EC 2.5.1.61). Catalysed by hydroxymethylbilane synthase: Gasu_43810.
Hydroxymethylbilane <=> Uroporphyrinogen III. Hydroxymethylbilane <=> Uroporphyrinogen III + H2O (R03165, EC 4.2.1.75). Catalysed by uroporphyrinogen-III synthase: Gasu_13390.
Isocitrate <=> 2-Oxoglutarate. Isocitrate + NAD+ <=> 2-Oxoglutarate + CO2 + NADH + H+ (R00709, EC 1.1.1.41). Catalysed by isocitrate dehydrogenase (NAD+): Gasu_48810, Gasu_55090.
3-Phospho-D-glycerate <=> 3-Phosphonooxypyruvate. 3-Phospho-D-glycerate + NAD+ <=> 3-Phosphonooxypyruvate + NADH + H+ (R01513, EC 1.1.1.95). Catalysed by D-3-phosphoglycerate dehydrogenase / 2-oxoglutarate reductase: Gasu_01690, Gasu_11390, Gasu_15570.
D-Glyceraldehyde 3-phosphate <=> 3-Phospho-D-glycerate. D-Glyceraldehyde 3-phosphate + NADP+ + H2O <=> 3-Phospho-D-glycerate + NADPH + H+ (R01058, EC 1.2.1.9). Catalysed by glyceraldehyde-3-phosphate dehydrogenase (NADP+): Gasu_00840, Gasu_43210.
D-Fructose 6-phosphate <=> D-Fructose 1,6-bisphosphate. Diphosphate + D-Fructose 6-phosphate <=> Orthophosphate + D-Fructose 1,6-bisphosphate (R00764, EC 2.7.1.90). Catalysed by diphosphate-dependent phosphofructokinase: Gasu_20900.
D-Ribose 5-phosphate <=> 5-Phospho-alpha-D-ribose 1-diphosphate. ATP + D-Ribose 5-phosphate <=> AMP + 5-Phospho-alpha-D-ribose 1-diphosphate (R01049, EC 2.7.6.1). Catalysed by ribose-phosphate pyrophosphokinase: Gasu_11820, Gasu_14260.
L-2-Aminoadipate 6-semialdehyde <=> L-2-Aminoadipate. L-2-Aminoadipate 6-semialdehyde + NAD+ + H2O <=> L-2-Aminoadipate + NADH + H+ (R03102, EC 1.2.1.31). Catalysed by aldehyde dehydrogenase family 7 member A1: Gasu_48300.
L-2-Aminoadipate 6-semialdehyde <=> L-2-Aminoadipate. L-2-Aminoadipate 6-semialdehyde + NADP+ + H2O <=> L-2-Aminoadipate + NADPH + H+ (R03103, EC 1.2.1.31). Catalysed by aldehyde dehydrogenase family 7 member A1: Gasu_48300.
L-Serine <=> O-Acetyl-L-serine. L-Serine + Acetyl-CoA <=> O-Acetyl-L-serine + CoA (R00586, EC 2.3.1.30). Catalysed by serine O-acetyltransferase: Gasu_43310, Gasu_48740.
Hydrogen sulfide + O-Acetyl-L-serine <=> Acetate + L-Cysteine. O-Acetyl-L-serine + Hydrogen sulfide <=> L-Cysteine + Acetate (R00897, EC 2.5.1.47). Catalysed by cysteine synthase: Gasu_24750.
L-Serine <=> 5,10-Methylenetetrahydromethanopterin. L-Serine + 5,6,7,8-Tetrahydromethanopterin <=> 5,10-Methylenetetrahydromethanopterin + Glycine + H2O (R09099, EC 2.1.2.1). Catalysed by glycine hydroxymethyltransferase: Gasu_21520, Gasu_25800, Gasu_44560.
alpha-D-Glucose 6-phosphate <=> beta-D-Fructose 6-phosphate (R02740, EC 5.3.1.9). Catalysed by glucose-6-phosphate isomerase: Gasu_20100, Gasu_55050.
Homogentisate <=> 4-Maleylacetoacetate. Homogentisate + Oxygen <=> 4-Maleylacetoacetate (R02519, EC 1.13.11.5). Catalysed by homogentisate 1,2-dioxygenase: Gasu_31150.
4-Maleylacetoacetate <=> 4-Fumarylacetoacetate (R03181, EC 5.2.1.2). Catalysed by maleylacetoacetate isomerase: Gasu_17300.
3-Fumarylpyruvate <=> Fumarate + Pyruvate. 3-Fumarylpyruvate + H2O <=> Fumarate + Pyruvate (R01085, EC 3.7.1.5). Catalysed by acylpyruvate hydrolase: Gasu_27240, Gasu_60660.
Formate <=> CO2. Formate + NAD+ <=> H+ + CO2 + NADH (R00519, EC 1.17.1.9). Catalysed by formate dehydrogenase: Gasu_34200, Gasu_60980.
S-(Hydroxymethyl)glutathione <=> S-Formylglutathione. S-(Hydroxymethyl)glutathione + NAD+ <=> S-Formylglutathione + NADH + H+ (R06983, EC 1.1.1.284). Catalysed by S-(hydroxymethyl)glutathione dehydrogenase / alcohol dehydrogenase: Gasu_38040.
L-Aspartate 4-semialdehyde <=> (2S,4S)-4-Hydroxy-2,3,4,5-tetrahydrodipicolinate. L-Aspartate 4-semialdehyde + Pyruvate <=> (2S,4S)-4-Hydroxy-2,3,4,5-tetrahydrodipicolinate + H2O (R10147, EC 4.3.3.7). Catalysed by 4-hydroxy-tetrahydrodipicolinate synthase: Gasu_29240.
Xanthine <=> Urate. Xanthine + NAD+ + H2O <=> Urate + NADH + H+ (R02103, EC 1.17.1.4). Catalysed by xanthine dehydrogenase/oxidase: Gasu_62880.
Urate <=> 5-Hydroxyisourate. Urate + Oxygen + H2O <=> 5-Hydroxyisourate + Hydrogen peroxide (R02106, EC 1.7.3.3). Catalysed by urate oxidase: Gasu_65630.
5-Hydroxyisourate <=> 5-Hydroxy-2-oxo-4-ureido-2,5-dihydro-1H-imidazole-5-carboxylate. 5-Hydroxyisourate + H2O <=> 5-Hydroxy-2-oxo-4-ureido-2,5-dihydro-1H-imidazole-5-carboxylate (R06601, EC 3.5.2.17). Catalysed by 5-hydroxyisourate hydrolase: Gasu_60720.
(S)-Allantoin <=> Allantoate. (S)-Allantoin + H2O <=> Allantoate (R02425, EC 3.5.2.5). Catalysed by allantoinase: Gasu_14360.
Ammonia <=> L-Glutamine. ATP + L-Glutamate + Ammonia <=> ADP + Orthophosphate + L-Glutamine (R00253, EC 6.3.1.2). Catalysed by glutamine synthetase: Gasu_37790.
(S)-Ureidoglycolate <=> Ammonia + CO2. (S)-Ureidoglycolate + H2O <=> Glyoxylate + 2 Ammonia + CO2 (R00469, EC 3.5.1.116). Catalysed by ureidoglycolate amidohydrolase: Gasu_35840.
Allantoate <=> (S)-Ureidoglycine. Allantoate + H2O <=> (S)-Ureidoglycine + Ammonia + CO2 (R02423, EC 3.5.3.9). Catalysed by allantoate deiminase: Gasu_62890.
1,3,7-Trimethyluric acid <=> 3,6,8-Trimethylallantoin. 1,3,7-Trimethyluric acid + Oxygen + 2 H2O <=> 3,6,8-Trimethylallantoin + CO2 + Hydrogen peroxide (R07981, EC 1.7.3.3). Catalysed by urate oxidase: Gasu_65630.
Sulfate <=> Adenylyl sulfate. ADP + Sulfate <=> Orthophosphate + Adenylyl sulfate (R00530, EC 2.7.7.5). Catalysed by sulfate adenylyltransferase (ADP) / adenylylsulfatase: Gasu_34150.
3'-Phosphoadenylyl sulfate <=> Adenylyl sulfate. 3'-Phosphoadenylyl sulfate + H2O <=> Adenylyl sulfate + Orthophosphate (R00508, EC 3.1.3.7). Catalysed by 3'(2'), 5'-bisphosphate nucleotidase / inositol polyphosphate 1-phosphatase: Gasu_16130.
Sulfite <=> Sulfate. Sulfite + Oxygen + H2O <=> Sulfate + Hydrogen peroxide (R00533, EC 1.8.3.1). Catalysed by sulfite oxidase: Gasu_55380.
Sulfite <=> Adenylyl sulfate. AMP + Sulfite + Glutathione disulfide <=> Adenylyl sulfate + 2 Glutathione (R05717, EC 1.8.4.9). Catalysed by adenylyl-sulfate reductase (glutathione): Gasu_09200.
S-Sulfanylglutathione <=> Sulfite. S-Sulfanylglutathione + Oxygen + H2O <=> Glutathione + Sulfite (R08678, EC 1.13.11.18). Catalysed by sulfur dioxygenase: Gasu_08440.
Thiosulfate <=> Sulfite. Thiosulfate + Cyanide ion <=> Sulfite + Thiocyanate (R01931, EC 2.8.1.1). Catalysed by thiosulfate/3-mercaptopyruvate sulfurtransferase: Gasu_60440.
D-Glucose 1-phosphate <=> UDP-glucose. UTP + D-Glucose 1-phosphate <=> Diphosphate + UDP-glucose (R00289, EC 2.7.7.9). Catalysed by UTP--glucose-1-phosphate uridylyltransferase: Gasu_00860.
UDP-glucose <=> UDP-glucuronate. UDP-glucose + H2O + 2 NAD+ <=> UDP-glucuronate + 2 NADH + 2 H+ (R00286, EC 1.1.1.22). Catalysed by UDPglucose 6-dehydrogenase: Gasu_18430, Gasu_50150, Gasu_58190.
Ethanol <=> Acetaldehyde. Ethanol + NADP+ <=> Acetaldehyde + NADPH + H+ (R00746, EC 1.1.1.2). Catalysed by alcohol dehydrogenase (NADP+): Gasu_23120.
Ethanol <=> Acetaldehyde. Ethanol + NAD+ <=> Acetaldehyde + NADH + H+ (R00754, EC 1.1.1.1). Catalysed by S-(hydroxymethyl)glutathione dehydrogenase / alcohol dehydrogenase: Gasu_38040.
D-Fructose 1-phosphate <=> Glycerone phosphate. D-Fructose 1-phosphate <=> Glycerone phosphate + D-Glyceraldehyde (R02568, EC 4.1.2.13). Catalysed by fructose-bisphosphate aldolase, class I: Gasu_01050, Gasu_29160, Gasu_44510, Gasu_51810, Gasu_63700.
alpha-D-Glucose <=> beta-D-Glucose (R01602, EC 5.1.3.3). Catalysed by aldose 1-epimerase: Gasu_04050.
beta-D-Glucose <=> beta-D-Glucose 6-phosphate. ATP + beta-D-Glucose <=> ADP + beta-D-Glucose 6-phosphate (R01600, EC 2.7.1.2). Catalysed by glucokinase: Gasu_04750.
alpha-D-Glucose <=> alpha-D-Glucose 6-phosphate. ATP + alpha-D-Glucose <=> ADP + alpha-D-Glucose 6-phosphate (R01786, EC 2.7.1.2). Catalysed by glucokinase: Gasu_04750.
D-Glucose 1-phosphate <=> alpha-D-Glucose 6-phosphate (R00959, EC 5.4.2.2). Catalysed by phosphoglucomutase: Gasu_08170, Gasu_46280; phosphoglucomutase / phosphopentomutase: Gasu_28550.
myo-Inositol <=> 2,4,6/3,5-Pentahydroxycyclohexanone. myo-Inositol + NAD+ <=> 2,4,6/3,5-Pentahydroxycyclohexanone + NADH + H+ (R01183, EC 1.1.1.18). Catalysed by myo-inositol 2-dehydrogenase / D-chiro-inositol 1-dehydrogenase: Gasu_07960, Gasu_22160, Gasu_60680.
Benzoyl phosphate <=> Benzoate. Benzoyl phosphate + H2O <=> Benzoate + Orthophosphate (R01421, EC 3.6.1.7). Catalysed by acylphosphatase: Gasu_07030.
D-Glucuronate <=> D-Glucuronate 1-phosphate. ATP + D-Glucuronate <=> ADP + D-Glucuronate 1-phosphate (R01476, EC 2.7.1.43). Catalysed by glucuronokinase: Gasu_33990.
Pyridoxamine <=> Pyridoxal. Pyridoxamine + H2O + Oxygen <=> Pyridoxal + Ammonia + Hydrogen peroxide (R01710, EC 1.4.3.5). Catalysed by pyridoxamine 5'-phosphate oxidase: Gasu_00430.
Pyridoxine <=> Pyridoxal. Pyridoxine + Oxygen <=> Pyridoxal + Hydrogen peroxide (R01711, EC 1.4.3.5). Catalysed by pyridoxamine 5'-phosphate oxidase: Gasu_00430.
O-Phospho-L-homoserine <=> L-Threonine. O-Phospho-L-homoserine + H2O <=> L-Threonine + Orthophosphate (R01466, EC 4.2.3.1). Catalysed by threonine synthase: Gasu_54140.
L-Homoserine <=> L-Aspartate 4-semialdehyde. L-Homoserine + NAD+ <=> L-Aspartate 4-semialdehyde + NADH + H+ (R01773, EC 1.1.1.3). Catalysed by bifunctional aspartokinase / homoserine dehydrogenase 1: Gasu_45520.
L-Homoserine <=> L-Aspartate 4-semialdehyde. L-Homoserine + NADP+ <=> L-Aspartate 4-semialdehyde + NADPH + H+ (R01775, EC 1.1.1.3). Catalysed by bifunctional aspartokinase / homoserine dehydrogenase 1: Gasu_45520.
6-Hydroxyhexanoic acid <=> Adipate semialdehyde. 6-Hydroxyhexanoic acid + NADP+ <=> Adipate semialdehyde + NADPH + H+ (R05231, EC 1.1.1.2). Catalysed by alcohol dehydrogenase (NADP+): Gasu_23120.
LL-2,6-Diaminoheptanedioate <=> meso-2,6-Diaminoheptanedioate (R02735, EC 5.1.1.7). Catalysed by diaminopimelate epimerase: Gasu_06920.
meso-2,6-Diaminoheptanedioate <=> L-Lysine. meso-2,6-Diaminoheptanedioate <=> L-Lysine + CO2 (R00451, EC 4.1.1.20). Catalysed by diaminopimelate decarboxylase: Gasu_05900.
3-Hydroxy-3-(4-methylpent-3-en-1-yl)glutaryl-CoA <=> 7-Methyl-3-oxo-6-octenoyl-CoA. 3-Hydroxy-3-(4-methylpent-3-en-1-yl)glutaryl-CoA <=> 7-Methyl-3-oxo-6-octenoyl-CoA + Acetate (R08090, EC 4.1.3.4). Catalysed by hydroxymethylglutaryl-CoA lyase: Gasu_53620.
O-Phospho-L-serine <=> 3-Phosphonooxypyruvate. O-Phospho-L-serine + 2-Oxoglutarate <=> 3-Phosphonooxypyruvate + L-Glutamate (R04173, EC 2.6.1.52). Catalysed by phosphoserine aminotransferase: Gasu_39840.
2,3,4,5-Tetrahydrodipicolinate <=> (2S,4S)-4-Hydroxy-2,3,4,5-tetrahydrodipicolinate. 2,3,4,5-Tetrahydrodipicolinate + NAD+ + H2O <=> (2S,4S)-4-Hydroxy-2,3,4,5-tetrahydrodipicolinate + NADH + H+ (R04198, EC 1.17.1.8). Catalysed by 4-hydroxy-tetrahydrodipicolinate reductase: Gasu_11580.
2,3,4,5-Tetrahydrodipicolinate <=> (2S,4S)-4-Hydroxy-2,3,4,5-tetrahydrodipicolinate. 2,3,4,5-Tetrahydrodipicolinate + NADP+ + H2O <=> (2S,4S)-4-Hydroxy-2,3,4,5-tetrahydrodipicolinate + NADPH + H+ (R04199, EC 1.17.1.8). Catalysed by 4-hydroxy-tetrahydrodipicolinate reductase: Gasu_11580.
Chloroacetaldehyde <=> Chloroacetic acid. Chloroacetaldehyde + NAD+ + H2O <=> Chloroacetic acid + NADH + H+ (R05286, EC 1.2.1.3). Catalysed by aldehyde dehydrogenase (NAD+): Gasu_19210, Gasu_27930, Gasu_63180.
trans-3-Chloro-2-propene-1-ol <=> trans-3-Chloroallyl aldehyde. trans-3-Chloro-2-propene-1-ol + NAD+ <=> trans-3-Chloroallyl aldehyde + NADH + H+ (R05233, EC 1.1.1.1). Catalysed by S-(hydroxymethyl)glutathione dehydrogenase / alcohol dehydrogenase: Gasu_38040.
trans-3-Chloroallyl aldehyde <=> trans-3-Chloroacrylic acid. trans-3-Chloroallyl aldehyde + H2O <=> trans-3-Chloroacrylic acid + 2 H+ (R05237, EC 1.2.1.3). Catalysed by aldehyde dehydrogenase (NAD+): Gasu_19210, Gasu_27930, Gasu_63180.
cis-3-Chloro-2-propene-1-ol <=> cis-3-Chloroallyl aldehyde. cis-3-Chloro-2-propene-1-ol + NAD+ <=> cis-3-Chloroallyl aldehyde + NADH + H+ (R05234, EC 1.1.1.1). Catalysed by S-(hydroxymethyl)glutathione dehydrogenase / alcohol dehydrogenase: Gasu_38040.
cis-3-Chloroallyl aldehyde <=> cis-3-Chloroacrylic acid. cis-3-Chloroallyl aldehyde + H2O <=> cis-3-Chloroacrylic acid + 2 H+ (R05238, EC 1.2.1.3). Catalysed by aldehyde dehydrogenase (NAD+): Gasu_19210, Gasu_27930, Gasu_63180.
1-Hydroxymethylnaphthalene <=> 1-Naphthaldehyde. 1-Hydroxymethylnaphthalene + NAD+ <=> 1-Naphthaldehyde + NADH + H+ (R06917, EC 1.1.1.1). Catalysed by S-(hydroxymethyl)glutathione dehydrogenase / alcohol dehydrogenase: Gasu_38040.
(2-Naphthyl)methanol <=> 2-Naphthaldehyde. (2-Naphthyl)methanol + NAD+ <=> 2-Naphthaldehyde + NADH + H+ (R06927, EC 1.1.1.1). Catalysed by S-(hydroxymethyl)glutathione dehydrogenase / alcohol dehydrogenase: Gasu_38040.
Phenylacetonitrile <=> Phenylacetic acid. Phenylacetonitrile + 2 H2O <=> Phenylacetic acid + Ammonia (R07855, EC 3.5.5.1). Catalysed by nitrilase: Gasu_48390.
Benzonitrile <=> Benzoate. Benzonitrile + 2 H2O <=> Benzoate + Ammonia (R05591, EC 3.5.5.1). Catalysed by nitrilase: Gasu_48390.
1D-chiro-Inositol <=> 1-Keto-D-chiro-inositol. 1D-chiro-Inositol + NAD+ <=> 1-Keto-D-chiro-inositol + NADH + H+ (R09951, EC 1.1.1.369). Catalysed by myo-inositol 2-dehydrogenase / D-chiro-inositol 1-dehydrogenase: Gasu_07960, Gasu_22160, Gasu_60680.

Modules complete in this genome:
Pentose phosphate pathway (Pentose phosphate cycle) (M00004)
Pentose phosphate pathway, oxidative phase, glucose-6P => ribulose-5P (M00006)
Pentose phosphate pathway, non-oxidative phase, fructose-6P => ribose-5P (M00007)
CAM (Crassulacean acid metabolism), dark (M00168)
Reductive pentose phosphate cycle (Calvin cycle) (M00165)
